pyruvate fermentation to ethanol I in Isoalcanivorax pacificus
Subsystem of Alcanivorax-pacificus (paromita98/RECONSTRUCTION-OF-GENOME-SCALE-METABOLIC-MODEL), a genome-scale metabolic model of Isoalcanivorax pacificus. It holds 19 reactions and 2 genes.

1. Ethanol:NAD+ oxidoreductase (rxn00543_c0), EC 1.1.1.1
   NAD + Ethanol ⇌ H+ + NADH + Acetaldehyde  (cytosol)

2. acetaldehyde:NAD+ oxidoreductase (CoA-acetylating) (rxn00171_c0), EC 1.2.1.10
   NAD + CoA + Acetaldehyde ⇌ H+ + NADH + Acetyl-CoA  (cytosol)
   Genes: NZ_CP004387_1_1558581_1559489 or NZ_CP004387_1_3024829_3025746

3. Glycerol:NAD+ oxidoreductase (rxn00763_c0), EC 1.1.1.1
   NAD + Glycerol ⇌ H+ + NADH + D-Glyceraldehyde  (cytosol)

4. butanal:NAD+ oxidoreductase (CoA-acylating) (rxn00869_c0), EC 1.2.1.10
   NAD + CoA + Butanal ⇌ H+ + NADH + Butyryl-CoA  (cytosol)
   Genes: NZ_CP004387_1_1558581_1559489 or NZ_CP004387_1_3024829_3025746

5. Retinol:NAD+ oxidoreductase (rxn01530_c0), EC 1.1.1.1
   NAD + Retinol ⇌ H+ + Retinal + NADH  (cytosol)

6. Propane-1,3-diol:NAD+ 1-oxidoreductase (rxn01710_c0), EC 1.1.1.1
   H+ + NADH + Propanal ⇌ NAD + Optal  (cytosol)

7. Phenylethylalcohol:NAD+ oxidoreductase (rxn01902_c0), EC 1.1.1.1
   NAD + 2-phenylethanol ⇌ H+ + NADH + alpha-Tolualdehyde  (cytosol)

8. 4-Hydroxyphenylethanol:NAD+ oxidoreductase (rxn02996_c0), EC 1.1.1.1
   NAD + Tyrosol ⇌ H+ + NADH + 4-Hydroxyphenylacetaldehyde  (cytosol)

9. rxn03282 (rxn03282_c0), EC 1.1.1.1
   NAD + 5beta-Cholestane-3alpha,7alpha,26-triol ⇌ H+ + NADH + 3alpha,7alpha-Dihydroxy-5beta-cholestan-26-al  (cytosol)

10. 3,4-Dihydroxyphenylethyleneglycol:NAD+ oxidoreductase (rxn03333_c0), EC 1.1.1.1
   NAD + 3,4-Dihydroxyphenylethyleneglycol ⇌ H+ + NADH + 3,4-Dihydroxymandelaldehyde  (cytosol)

11. 3-Methylbutanol:NAD(P) oxidoreductase (rxn03955_c0), EC 1.1.1.1
   NAD + Isoamyl alcohol ⇌ H+ + NADH + 3-Methylbutanal  (cytosol)

12. 1-hydroxymethylnaphthalene:NAD+ oxidoreductase (rxn04726_c0), EC 1.1.1.1
   NAD + 1-Naphthalenemethanol ⇌ H+ + NADH + 1-Naphthaldehyde  (cytosol)

13. (2-naphthyl)methanol:NAD+ oxidoreductase (rxn04736_c0), EC 1.1.1.1
   NAD + (2-Naphthyl)methanol ⇌ H+ + NADH + 2-Naphthaldehyde  (cytosol)

14. Trichloroethanol:NAD+ oxidoreductase (rxn04908_c0), EC 1.1.1.1
   H+ + NADH + Chloral hydrate → H2O + NAD + Trichloroethanol  (cytosol)

15. alcophosphamide:NAD+ oxidoreductase (rxn11809_c0), EC 1.1.1.1
   H+ + NADH + Aldophosphamide ⇌ NAD + Alcophosphamide  (cytosol)

16. 2-phenyl-1,3-propanediol monocarbamate:NAD+ oxidoreductase (rxn11834_c0), EC 1.1.1.1
   NAD + 2-Phenyl-1,3-propanediol monocarbamate ⇌ H+ + NADH + 3-Carbamoyl-2-phenylpropionaldehyde  (cytosol)

17. 4-hydroxy-5-phenyltetrahydro-1,3-oxazin-2-one:NAD+ oxidoreductase (rxn11838_c0), EC 1.1.1.1
   NAD + 4-Hydroxy-5-phenyltetrahydro-1,3-oxazin-2-one ⇌ H+ + NADH + 5-Phenyl-1,3-oxazinane-2,4-dione  (cytosol)

18. trans-3-Chloro-2-propene-1-ol:NAD+ oxidoreductase (rxn14054_c0), EC 1.1.1.1
   NAD + trans-3-Chloro-2-propene-1-ol ⇌ H+ + NADH + 3-Chloroallyl aldehyde  (cytosol)

19. cis-3-Chloro-2-propene-1-ol:NAD+ oxidoreductase (rxn14089_c0), EC 1.1.1.1
   NAD + cis-3-Chloro-2-propene-1-ol ⇌ H+ + NADH + cis-3-Chloroallyl aldehyde  (cytosol)

Genes: NZ_CP004387_1_1558581_1559489, NZ_CP004387_1_3024829_3025746